L-ornithine biosynthesis I in an organism or community that the file does not name
Subsystem of B_producta (DriesClose/Validation-PaRMMoSaHN), a genome-scale metabolic model of an organism or community that the file does not name. It holds 4 reactions and 4 genes.

reaction | equation | compartment | EC | gene rule | PMID
rxn01637_c0: N2-Acetyl-L-ornithine:2-oxoglutarate aminotransferase | 2-Oxoglutarate + N-Acetylornithine <-> L-Glutamate + 2-Acetamido-5-oxopentanoate | cytosol | 2.6.1.11, 2.6.1.69 | OCPOBL_27425 | -
rxn00192_c0: Acetyl-CoA:L-glutamate N-acetyltransferase | L-Glutamate + Acetyl-CoA -> H+ + CoA + N-Acetyl-L-glutamate | cytosol | 2.3.1.1 | OCPOBL_27415 | -
rxn01917_c0: ATP:N-acetyl-L-glutamate 5-phosphotransferase | ATP + N-Acetyl-L-glutamate <-> ADP + n-acetylglutamyl-phosphate | cytosol | 2.7.2.8 | OCPOBL_27420 | -
rxn02465_c0: N-acetyl-L-glutamate-5-semialdehyde:NADP+ 5-oxidoreductase (phosphrylating) | Phosphate + NADP + 2-Acetamido-5-oxopentanoate <-> H+ + NADPH + n-acetylglutamyl-phosphate | cytosol | 1.2.1.38 | OCPOBL_27410 | -